AGORA2 Pseudomonas aeruginosa 18A: Lipopolysaccharide biosynthesis
Organism: Pseudomonas aeruginosa 18A
30 reactions and 28 genes.
Reactions are grouped by the subsystem they have in other AGORA2 strains.

1. 3-deoxy-D-manno-octulosonic-acid 8-phosphate synthease, reversible (KDOPSr), EC 2.5.1.55
   D-Arabinose 5-phosphate + H2O + Phosphoenolpyruvate <-> 3-Deoxy-D-manno-octulosonate 8-phosphate + phosphate  (cytoplasm)
   Genes: PA18A_RS31770

2. 3-deoxy-manno-octulosonate-8-phosphatase (KDOPP), EC 3.1.3.45
   H2O + 3-Deoxy-D-manno-octulosonate 8-phosphate -> 3-Deoxy-D-manno-2-octulosonate + phosphate  (cytoplasm)
   Genes: PA18A_RS24515 or WP_003098849.1

3. 3-deoxy-manno-octulosonate cytidylyltransferase (KDOCT2), EC 2.7.7.38
   CTP + 3-Deoxy-D-manno-2-octulosonate -> CMP-3-deoxy-D-manno-octulosonate + Diphosphate  (cytoplasm)
   Genes: PA18A_RS20755 or WP_003162491.1 or PA18A_RS31695 or WP_003089962.1 or WP_003092388.1 or PA18A_RS25850

4. 3-deoxy-D-manno-octulosonic acid transferase (CDOSKT), EC 2.4.99.13
   CMP-3-deoxy-D-manno-octulosonate + KDO-lipid IV(A) <-> CMP + H+ + KDO(2)-lipid IV(A)  (cytoplasm)

5. Endotoxin Synthesis (lauroyl transferase) (EDTXS1), EC 2.3.1.-
   Dodecanoyl-ACP (n-C12:0ACP) + KDO(2)-lipid IV(A) -> acyl carrier protein + KDO(2)-lipid IV(A) with laurate  (cytoplasm)
   Genes: PA18A_RS16865 or WP_003114803.1 or WP_003097282.1 or PA18A_RS12830

6. Endotoxin Synthesis (myristoyl transferase) (EDTXS2), EC 2.3.1.-
   KDO(2)-lipid IV(A) with laurate + Myristoyl-ACP (n-C14:0ACP) -> acyl carrier protein + KDO(2)-lipid (A)  (cytoplasm)

7. heptosyltransferase I (LPS core synthesis) (HEPT1), EC 2.4.1.-
   ADP-L-glycero-D-manno-heptose + KDO(2)-lipid (A) -> ADP + H+ + heptosyl-kdo2-lipidA  (cytoplasm)
   Genes: PA18A_RS13420

8. heptosyltransferase II (LPS core synthesis) (HEPT2), EC 2.4.1.-
   ADP-L-glycero-D-manno-heptose + heptosyl-kdo2-lipidA -> ADP + H+ + heptosyl-heptosyl-kdo2-lipidA  (cytoplasm)
   Genes: PA18A_RS13415

9. LPS heptose kinase I (LPS core synthesis) (HEPK1), EC 2.7.1.166
   ATP + heptosyl-heptosyl-kdo2-lipidA -> ADP + H+ + phospho-heptosyl-heptosyl-kdo2-lipidA  (cytoplasm)
   Genes: PA18A_RS13430

10. heptosyltransferase III (LPS core synthesis) (HEPT3), EC 2.4.1.-
   ADP-L-glycero-D-manno-heptose + phospho-heptosyl-heptosyl-kdo2-lipidA -> ADP + H+ + heptosyl-phospho-heptosyl-heptosyl-kdo2-lipidA  (cytoplasm)

11. LPS heptose kinase II (LPS core synthesis) (HEPK2), EC 2.7.1.167
   ATP + heptosyl-phospho-heptosyl-heptosyl-kdo2-lipidA -> ADP + H+ + phospho-heptosyl-phospho-heptosyl-heptosyl-kdo2-lipidA  (cytoplasm)

12. 3-deoxy-D-manno-octulosonic acid transferase III (LPS core biosynthesis) (MOAT3C), EC 2.4.99.12
   CMP-3-deoxy-D-manno-octulosonate + phospho-heptosyl-phospho-heptosyl-heptosyl-kdo2-lipidA -> CMP + H+ + kdo-phospho-heptosyl-phospho-heptosyl-heptosyl-kdo2-lipidA  (cytoplasm)

13. rhamnosyltransferase I (LPS core biosynthesis) (RHAT1), EC 2.4.1.-
   dTDP-L-rhamnose + kdo-phospho-heptosyl-phospho-heptosyl-heptosyl-kdo2-lipidA -> dTDP + H+ + inner core oligosaccharide lipid A (E coli)  (cytoplasm)

14. glucosyltransferase I (LPS core synthesis) (GLCTR1), EC 2.4.1.-
   inner core oligosaccharide lipid A (E coli) + UDPglucose -> glucosyl-inner core oligosaccharide lipid A + H+ + UDP  (cytoplasm)
   Genes: PA18A_RS13425

15. galactosyltransferase I (LPS core synthesis) (GALT1), EC 2.4.1.-
   glucosyl-inner core oligosaccharide lipid A + UDPglucose -> galactosyl-glucosyl-inner core oligosaccharide lipid A + H+ + UDP  (cytoplasm)

16. glucosyltransferase II (LPS core synthesis) (GLCTR2), EC 2.4.1.-
   galactosyl-glucosyl-inner core oligosaccharide lipid A + UDPglucose -> glucosyl-galactosyl-glucosyl-inner core oligosaccharide lipid A + H+ + UDP  (cytoplasm)

17. glucosyltransferase III (LPS core synthesis) (GLCTR3), EC 2.4.1.-
   glucosyl-galactosyl-glucosyl-inner core oligosaccharide lipid A + UDPglucose -> glucosyl-glucosyl-galactosyl-glucosyl-inner core oligosaccharide lipid A + H+ + UDP  (cytoplasm)

18. heptosyltransferase IV (LPS core synthesis) (HEPT4), EC 2.4.1.56
   ADP-L-glycero-D-manno-heptose + glucosyl-glucosyl-galactosyl-glucosyl-inner core oligosaccharide lipid A -> ADP + core oligosaccharide lipid A + H+  (cytoplasm)

19. 3-deoxy-D-manno-octulosonic acid transferase (MOAT), EC 2.4.99.12
   CMP-3-deoxy-D-manno-octulosonate + 2,3,23-Tetrakis(beta-hydroxymyristoyl)-D-glucosaminyl-1,6-beta-D-glucosamine 1,4-bisphosphate -> CMP + H+ + KDO-lipid IV(A)  (cytoplasm)

20. sedoheptulose 7-phosphate isomerase (reversible) (S7PIr), EC 5.3.1.-
   Sedoheptulose 7-phosphate <-> D-Glycero-D-manno-heptose 7-phosphate  (cytoplasm)

21. D-glycero-D-manno-heptose 7-phosphate kinase (GMHEPK), EC 2.7.1.167, 2.7.7.70
   ATP + D-Glycero-D-manno-heptose 7-phosphate -> ADP + D-Glycero-D-manno-heptose 1,7-bisphosphate + H+  (cytoplasm)

22. D-glycero-D-manno-heptose 1,7-bisphosphate phosphatase (GMHEPPA), EC 3.1.3.82, 3.1.3.83
   D-Glycero-D-manno-heptose 1,7-bisphosphate + H2O -> D-Glycero-D-manno-heptose 1-phosphate + phosphate  (cytoplasm)

23. D-glycero-D-manno-hepose 1-phosphate adenyltransferase (GMHEPAT), EC 2.7.1.167, 2.7.7.70
   ATP + D-Glycero-D-manno-heptose 1-phosphate + H+ -> ADP-D-glycero-D-manno-heptose + Diphosphate  (cytoplasm)

24. ADP-D-glycero-D-manno-heptose epimerase (AGMHE), EC 5.1.3.20
   ADP-D-glycero-D-manno-heptose -> ADP-L-glycero-D-manno-heptose  (cytoplasm)
   Genes: PA18A_RS17945

25. dTDP-4-dehydrorhamnose reductase, reversible (TDPDRRr), EC 1.1.1.133
   dTDP-4-dehydro-6-deoxy-L-mannose(2-) + H+ + NADPH <-> dTDP-L-rhamnose + NADP+  (cytoplasm)
   Genes: PA18A_RS09805 or WP_031627508.1 or PA18A_RS18745 or PA18A_RS09805 or WP_031627508.1 or PA18A_RS18745

26. UDP-3-O-acetylglucosamine deacetylase (UHGADA), EC 3.5.1.108
   H2O + UDP-3-O-(3-hydroxytetradecanoyl)-N-acetylglucosamine -> Acetate + UDP-3-O-(3-hydroxytetradecanoyl)-D-glucosamine  (cytoplasm)

27. UDP-3-O-(3-hydroxymyristoyl)glucosamine acyltransferase (U23GAAT), EC 2.3.1.191
   (R)-3-Hydroxytetradecanoyl-[acyl-carrier protein] + UDP-3-O-(3-hydroxytetradecanoyl)-D-glucosamine -> acyl carrier protein + H+ + UDP-2,3-bis(3-hydroxytetradecanoyl)glucosamine  (cytoplasm)
   Genes: PA18A_RS31720

28. Lipid A disaccaride synthase (LPADSS), EC 2.4.1.182
   2,3-Bis(3-hydroxytetradecanoyl)-beta-D-glucosaminyl 1-phosphate + UDP-2,3-bis(3-hydroxytetradecanoyl)glucosamine -> H+ + Lipid A Disaccharide + UDP  (cytoplasm)
   Genes: PA18A_RS31735 or WP_003159491.1

29. Tetraacyldisaccharide 4kinase (TDSK), EC 2.7.1.130
   ATP + Lipid A Disaccharide -> ADP + H+ + 2,3,23-Tetrakis(beta-hydroxymyristoyl)-D-glucosaminyl-1,6-beta-D-glucosamine 1,4-bisphosphate  (cytoplasm)
   Genes: WP_003130692.1 or PA18A_RS20745

30. UDP-sugar hydrolase (USHD), EC 3.6.1.45
   H2O + UDP-2,3-bis(3-hydroxytetradecanoyl)glucosamine -> 2 H+ + 2,3-Bis(3-hydroxytetradecanoyl)-beta-D-glucosaminyl 1-phosphate + UMP  (cytoplasm)
   Genes: PA18A_RS08840 or WP_003132824.1